Pathway: Acarbose and validamycin biosynthesis - Shewanella sp. LZH-2
KEGG pathway shel00525
Organism: Shewanella sp. LZH-2 (Prokaryotes > Bacteria > other Gammaproteobacteria > Shewanella)
Genes are placed on KEGG's reference pathway by orthology. The organism may not use every step.
Only part of this genome's gene assignments is listed here.
Class: Metabolism > Biosynthesis of other secondary metabolites

Reactions
* D-Glucose 1-phosphate => dTDP-glucose. dTTP + D-Glucose 1-phosphate <=> Diphosphate + dTDP-glucose (R02328, EC 2.7.7.24). Catalysed by glucose-1-phosphate thymidylyltransferase: rfbA (JM642_06810), rfbA (JM642_06895).
* dTDP-glucose => dTDP-4-oxo-6-deoxy-D-glucose. dTDP-glucose <=> dTDP-4-oxo-6-deoxy-D-glucose + H2O (R06513, EC 4.2.1.46). Catalysed by dTDP-glucose 4,6-dehydratase: rfbB (JM642_06805).
